One subsystem of 267747.3 (emmamglass/PATHGENN), a genome-scale metabolic model of Cutibacterium acnes KPA171202: 3 reactions and 1 gene.
The model file names no subsystems; reactions are grouped by the subsystem or pathway that their identifiers have in BiGG, VMH, KEGG or MetaCyc, so a group may be only a fragment of its pathway.
Gene identifiers with a prefix, such as cdo:CDOO_09020, appear to be sequence matches in KEGG and can belong to other species.

- OPC4-CoA + FAD <-> trans-2-Enoyl-OPC4-CoA + FADH2 in the cytosol. rxn07686 (EC 1.3.3.6), encoded by cdo:CDOO_09020.
- OPC8-CoA + FAD <-> trans-2-Enoyl-OPC8-CoA + FADH2 in the cytosol. rxn07678 (EC 1.3.3.6), encoded by cdo:CDOO_09020.
- OPC6-CoA + FAD <-> trans-2-Enoyl-OPC6-CoA + FADH2 in the cytosol. rxn07682 (EC 1.3.3.6), encoded by cdo:CDOO_09020.

Subsystem: alpha-Linolenic acid metabolism